Cardiolipin Biosynthesis CL(18:2(9Z,12Z)/16:1(9Z)/20:3(11Z,14Z,17Z)/22:5(4Z,7Z,10Z,13Z,16Z)) (SMP0657042)

Organism: Rattus norvegicus
Category: Metabolite Pathway / Metabolic

Summary:
Cardiolipin (CL) is an important component of the inner mitochondrial membrane where it constitutes about 20% of the total lipid composition. It is essential for the optimal function of numerous enzymes that are involved in mitochondrial energy metabolism (Wikipedia). Cardiolipin biosynthesis occurs mainly in the mitochondria, but there also exists an alternative synthesis route for CDP-diacylglycerol that takes place in the endoplasmic reticulum. This second route may supplement this pathway. All membrane-localized enzymes are coloured dark green in the image. First, dihydroxyacetone phosphate (or glycerone phosphate) from glycolysis is used by the cytosolic enzyme glycerol-3-phosphate dehydrogenase [NAD(+)] to synthesize sn-glycerol 3-phosphate. Second, the mitochondrial outer membrane enzyme glycerol-3-phosphate acyltransferase esterifies an acyl-group to the sn-1 position of sn-glycerol 3-phosphate to form 1-acyl-sn-glycerol 3-phosphate (lysophosphatidic acid or LPA). Third, the enzyme 1-acyl-sn-glycerol-3-phosphate acyltransferase converts LPA into phosphatidic acid (PA or 1,2-diacyl-sn-glycerol 3-phosphate) by esterifying an acyl-group to the sn-2 position of the glycerol backbone. PA is then transferred to the inner mitochondrial membrane to continue cardiolipin synthesis. Fourth, magnesium-dependent phosphatidate cytidylyltransferase catalyzes the conversion of PA into CDP-diacylglycerol. Fifth, CDP-diacylglycerol--glycerol-3-phosphate 3-phosphatidyltransferase synthesizes phosphatidylglycerophosphate (PGP). Sixth, phosphatidylglycerophosphatase and protein-tyrosine phosphatase dephosphorylates PGP to form phosphatidylglycerol (PG). Last, cardiolipin synthase catalyzes the synthesis of cardiolipin by transferring a phosphatidyl group from a second CDP-diacylglycerol to PG. It requires a divalent metal cation cofactor.

References:
PMID 15057822, PMID 22673903, PMID 15489334, PMID 15632090